Cacetobut_824Reg_glc (ErlonMendes/Engenharia-Quimica-MATLAB): Fatty acid and phospholipid metabolism
Organism: Clostridium acetobutylicum ATCC 824
130 reactions and 49 genes.

1. acylphosphatase (ACYP), EC 3.6.1.7
   H2O + 3-Phospho-D-glyceroyl phosphate -> H+ + Phosphate + 3-Phospho-D-glycerate  (cytosol)
   Genes: CAC2830

2. acetyl-CoA C-acetyltransferase (ACACT1r), EC 2.3.1.9
   2 Acetyl-CoA <-> CoA + Acetoacetyl-CoA  (cytosol)
   Genes: CAC2873 or CAP0078

3. 3-Hydroxybutanoyl-CoA:NADP+ oxidoreductase (HACD2)
   H+ + NADPH + Acetoacetyl-CoA -> NADP+ + (R)-3-Hydroxybutanoyl-CoA  (cytosol)
   Genes: CAC2009 or CAC2708

4. 3-hydroxybutyryl-CoA dehydratase (a_3HBCD)
   H2O + Crotonoyl-CoA <-> (R)-3-Hydroxybutanoyl-CoA  (cytosol)
   Genes: CAC2712 or CAC2012 or CAC2016

5. 3-Hydroxybutanoyl-CoA:NADP+ oxidoreductase (HACD1), EC 1.1.1.35
   H+ + NADH + Acetoacetyl-CoA -> NAD+ + (R)-3-Hydroxybutanoyl-CoA  (cytosol)
   Genes: CAC2009 or CAC2708

6. 3-hydroxyisobutyrate dehydrogenase (HIBD)
   NAD+ + 3-Hydroxy-2-methylpropanoate <-> H+ + NADH + 2-Methyl-3-oxopropanoate  (cytosol)
   Genes: CAC3342

7. acyl-carrier protein synthase (ACPS1), EC 2.7.8.7
   CoA + apoprotein -> H+ + Adenosine 3',5'-bisphosphate + acyl carrier protein  (cytosol)
   Genes: CAC0489

8. Acetyl-CoA ACP transacylase (ACOATA), EC 2.3.1.-, 2.3.1.179, 2.3.1.180
   Acetyl-CoA + acyl carrier protein <-> CoA + Acetyl-ACP  (cytosol)
   Genes: CAC2008 or CAC3573 or CAC3578 or CAP0088 or CAC0814

9. beta-ketoacyl-ACP synthase (KAS14), EC 2.3.1.-, 2.3.1.179, 2.3.1.180
   H+ + L-Malate + Acetyl-ACP -> CO2 + acyl carrier protein + Acetoacetyl-ACP  (cytosol)
   Genes: CAC2008 or CAC3573 or CAC3578 or CAP0088 or CAC0814

10. Malonyl-CoA-ACP transacylase (MCOATA), EC 2.3.1.-, 2.3.1.0, 2.3.1.39
   acyl carrier protein + L-Malate <-> CoA + L-Malate  (cytosol)
   Genes: CAC3575 or CAC2019

11. 3-oxoacyl-[acyl-carrier-protein] synthase (n-C10:0) (a_3OAS100)
   H+ + Octanoyl-ACP (n-C8:0ACP) + L-Malate -> CO2 + acyl carrier protein + 3-Oxodecanoyl-[acyl-carrier protein]  (cytosol)
   Genes: CAC2008 or CAC3573 or CAC3578 or CAP0088 or CAC0814

12. 3-oxoacyl-[acyl-carrier-protein] reductase (n-C10:0) (a_3OAR100)
   H+ + NADPH + 3-Oxodecanoyl-[acyl-carrier protein] <-> NADP+ + (R)-3-Hydroxydecanoyl-[acyl-carrier protein]  (cytosol)
   Genes: CAC3462 or CAC2626 or CAC3574 or CAP0051 or CAP0001

13. 3-hydroxyacyl-[acyl-carrier-protein] dehydratase (n-C10:0) (a_3HAD100)
   (R)-3-Hydroxydecanoyl-[acyl-carrier protein] -> H2O + trans-Dec-2-enoyl-[acyl-carrier protein]  (cytosol)
   Genes: CAC3571

14. enoyl-[acyl-carrier-protein] reductase (NADH) (n-C10:0) (EAR100x), EC 2.3.1.-
   H+ + NADH + trans-Dec-2-enoyl-[acyl-carrier protein] -> NAD+ + Decanoyl-ACP (n-C10:0ACP)  (cytosol)
   Genes: CAC3576 or CAC3580

15. 3-oxoacyl-[acyl-carrier-protein] synthase (n-C12:0) (a_3OAS120)
   H+ + Decanoyl-ACP (n-C10:0ACP) + L-Malate -> CO2 + acyl carrier protein + 3-Oxododecanoyl-[acyl-carrier protein]  (cytosol)
   Genes: CAC2008 or CAC3573 or CAC3578 or CAP0088 or CAC0814

16. 3-oxoacyl-[acyl-carrier-protein] reductase (n-C12:0) (a_3OAR120)
   H+ + NADPH + 3-Oxododecanoyl-[acyl-carrier protein] <-> NADP+ + (R)-3-Hydroxydodecanoyl-[acyl-carrier protein]  (cytosol)
   Genes: CAC3462 or CAC2626 or CAC3574 or CAP0051 or CAP0001

17. 3-hydroxyacyl-[acyl-carrier-protein] dehydratase (n-C12:0) (a_3HAD120)
   (R)-3-Hydroxydodecanoyl-[acyl-carrier protein] -> H2O + trans-Dodec-2-enoyl-[acyl-carrier protein]  (cytosol)
   Genes: CAC3571

18. enoyl-[acyl-carrier-protein] reductase (NADH) (n-C12:0) (EAR120x), EC 2.3.1.-
   H+ + NADH + trans-Dodec-2-enoyl-[acyl-carrier protein] -> NAD+ + Dodecanoyl-ACP (n-C12:0ACP)  (cytosol)
   Genes: CAC3576 or CAC3580

19. 3-oxoacyl-[acyl-carrier-protein] synthase (n-C14:0) (a_3OAS140)
   H+ + Dodecanoyl-ACP (n-C12:0ACP) + L-Malate -> CO2 + acyl carrier protein + 3-Oxotetradecanoyl-[acyl-carrier protein]  (cytosol)
   Genes: CAC2008 or CAC3573 or CAC3578 or CAP0088 or CAC0814

20. 3-oxoacyl-[acyl-carrier-protein] reductase (n-C14:0) (a_3OAR140)
   H+ + NADPH + 3-Oxotetradecanoyl-[acyl-carrier protein] <-> NADP+ + (R)-3-Hydroxytetradecanoyl-[acyl-carrier protein]  (cytosol)
   Genes: CAC3462 or CAC2626 or CAC3574 or CAP0051 or CAP0001

21. 3-hydroxyacyl-[acyl-carrier-protein] dehydratase (n-C14:0) (a_3HAD140)
   (R)-3-Hydroxytetradecanoyl-[acyl-carrier protein] -> H2O + trans-Tetradec-2-enoyl-[acyl-carrier protein]  (cytosol)
   Genes: CAC3571

22. enoyl-[acyl-carrier-protein] reductase (NADH) (n-C14:0) (EAR140x), EC 2.3.1.-
   H+ + NADH + trans-Tetradec-2-enoyl-[acyl-carrier protein] -> NAD+ + Myristoyl-ACP (n-C14:0ACP)  (cytosol)
   Genes: CAC3576 or CAC3580

23. 3-oxoacyl-[acyl-carrier-protein] synthase (n-C16:0) (a_3OAS160)
   H+ + Myristoyl-ACP (n-C14:0ACP) + L-Malate -> CO2 + acyl carrier protein + 3-Oxohexadecanoyl-[acyl-carrier protein]  (cytosol)
   Genes: CAC2008 or CAC3573 or CAC3578 or CAP0088 or CAC0814

24. 3-oxoacyl-[acyl-carrier-protein] reductase (n-C16:0) (a_3OAR160)
   H+ + NADPH + 3-Oxohexadecanoyl-[acyl-carrier protein] <-> NADP+ + R-3-hydroxypalmitoyl-[acyl-carrier protein]  (cytosol)
   Genes: CAC3462 or CAC2626 or CAC3574 or CAP0051 or CAP0001

25. 3-hydroxyacyl-[acyl-carrier-protein] dehydratase (n-C16:0) (a_3HAD160)
   R-3-hydroxypalmitoyl-[acyl-carrier protein] -> H2O + trans-Hexadec-2-enoyl-[acyl-carrier protein]  (cytosol)
   Genes: CAC3571

26. enoyl-[acyl-carrier-protein] reductase (NADH) (n-C16:0) (EAR160x), EC 1.3.1.9
   H+ + NADH + trans-Hexadec-2-enoyl-[acyl-carrier protein] -> NAD+ + Palmitoyl-ACP (n-C16:0ACP)  (cytosol)
   Genes: CAC3576 or CAC3580

27. 1-hexadecanoyl-sn-glycerol 3-phosphate O-acyltransferase (n-C16:0) (AGPAT160), EC 2.3.1.51
   Palmitoyl-ACP (n-C16:0ACP) + 1-hexadecanoyl-sn-glycerol 3-phosphate -> acyl carrier protein + 1,2-dihexadecanoyl-sn-glycerol 3-phosphate  (cytosol)
   Genes: CAC0965 or CAC0688

28. CDP-diacylglycerol synthetase (n-C16:0) (DASYN160), EC 2.7.7.41
   H+ + CTP + 1,2-dihexadecanoyl-sn-glycerol 3-phosphate -> Diphosphate + CDP-1,2-dihexadecanoylglycerol  (cytosol)
   Genes: CAC0796 or CAC1792

29. Phosphatidylserine syntase (n-C16:0) (PSSA160), EC 2.7.8.8
   L-Serine + CDP-1,2-dihexadecanoylglycerol -> H+ + CMP + phosphatidylserine (dihexadecanoyl, n-C16:0)  (cytosol)
   Genes: CAC0676 or CAC0798

30. Phosphatidylserine decarboxylase (n-C16:0) (PSD160), EC 4.1.1.65
   H+ + phosphatidylserine (dihexadecanoyl, n-C16:0) -> CO2 + phosphatidylethanolamine (dihexadecanoyl, n-C16:0)  (cytosol)
   Genes: CAC0031 or CAC0799

31. phospholipase C (a_19)
   H2O + phosphatidylethanolamine (dihexadecanoyl, n-C16:0) -> 2 H+ + 1,2-Diacyl-sn-glycerol (dihexadecanoyl, n-C16:0) + Ethanolamine phosphate  (cytosol)
   Genes: CAP0148

32. diacylglycerol kinase (n-C16:0) (DAGK160), EC 2.7.1.107
   ATP + 1,2-Diacyl-sn-glycerol (dihexadecanoyl, n-C16:0) -> ADP + H+ + 1,2-dihexadecanoyl-sn-glycerol 3-phosphate  (cytosol)
   Genes: CAC1294

33. a_33
   8.89 1,2-Diacyl-sn-glycerol (ditetradecanoyl, n-C14:0) + 71.58 1,2-Diacyl-sn-glycerol (dihexadecanoyl, n-C16:0) + 6.22 1,2-Diacyl-sn-glycerol (dihexadec-9-enoyl, n-C16:1) + 3.33 1,2-Diacyl-sn-glycerol (dioctadecanoyl, n-C18:0) + 10 1,2-Diacyl-sn-glycerol (dioctadec-11-enoyl, n-C18:1) -> 1,2-Diacyl-sn-glycerol  (cytosol)

34. a_38
   H+ + H2O + Ethanolamine phosphate -> Phosphate + Ethanolamine  (cytosol)

35. a_35
   8.89 phosphatidylethanolamine (ditetradecanoyl, n-C14:0) + 71.58 phosphatidylethanolamine (dihexadecanoyl, n-C16:0) + 6.22 phosphatidylethanolamine (dihexadec-9enoyl, n-C16:1) + 3.33 phosphatidylethanolamine (dioctadecanoyl, n-C18:0) + 10 phosphatidylethanolamine (dioctadec-11-enoyl, n-C18:1) -> phosphatidylethanolamine (C.acetobutylicum)  (cytosol)

36. Phosphatidylglycerol synthase (n-C16:0) (PGSA160), EC 2.7.8.5
   Glycerol 3-phosphate + CDP-1,2-dihexadecanoylglycerol -> H+ + CMP + Phosphatidylglycerophosphate (dihexadecanoyl, n-C16:0)  (cytosol)
   Genes: CAC2024 or CAC1814 or CAC3596

37. Phosphatidylglycerophosphate phosphohydrolase (PGPPH4)
   H2O + Phosphatidylglycerophosphate (dihexadecanoyl, n-C16:0) -> Phosphate + Phosphatidylglycerol (dihexadecanoyl, n-C16:0)  (cytosol)

38. a_34
   6.22 Phosphatidylglycerol (dihexadec-9-enoyl, n-C16:1) + 10 Phosphatidylglycerol (dioctadec-11-enoyl, n-C18:1) + 8.89 Phosphatidylglycerol(ditetradecanoyl, n-C14:0) + 71.58 Phosphatidylglycerol (dihexadecanoyl, n-C16:0) + 3.33 Phosphatidylglycerol (dioctadecanoyl, n-C18:0) -> phosphatidylglycerol (C.acetobutylicum)  (cytosol)

39. cardiolipin synthetase (CLPNS)
   0.01 phosphatidylglycerol (C.acetobutylicum) + 0.01 CDPdiacylglycerol -> H+ + CMP + 0.01 Cardiolipin  (cytosol)
   Genes: CAC3316

40. a_36
   8.89 CDP-1,2-ditetradecanoylglycerol + 71.58 CDP-1,2-dihexadecanoylglycerol + 6.22 CDP-1,2-dihexadec-9-enoylglycerol + 3.33 CDP-1,2-dioctadecanoylglycerol + 10 CDP-1,2-dioctadec-11-enoylglycerol -> CDPdiacylglycerol  (cytosol)

41. Hexadecanoyl-[acyl-carrier-protein]:malonyl-[acyl-carrier-protein]  C-acyltransferase (MCMAT8)
   H+ + Palmitoyl-ACP (n-C16:0ACP) + L-Malate -> CO2 + acyl carrier protein + 3-Oxooctadecanoyl-[acyl-carrier protein]  (cytosol)
   Genes: CAC2008 or CAC3573 or CAC3578 or CAP0088 or CAC0814

42. 3-oxoacyl-[acyl-carrier-protein] reductase (n-C18:0) (a_3OAR180)
   H+ + NADPH + 3-Oxooctadecanoyl-[acyl-carrier protein] <-> NADP+ + (R)-3-Hydroxyoctadecanoyl-[acyl-carrier protein]  (cytosol)
   Genes: CAC3462 or CAC2626 or CAC3574 or CAP0051 or CAP0001

43. 3-hydroxyacyl-[acyl-carrier-protein] dehydratase (n-C18:0) (a_3HAD180)
   (R)-3-Hydroxyoctadecanoyl-[acyl-carrier protein] -> H2O + trans-octadec-2-enoyl-[acyl-carrier protein]  (cytosol)
   Genes: CAC3571

44. enoyl-[acyl-carrier-protein] reductase (NADH) (n-C18:0) (EAR180x), EC 1.3.1.9
   H+ + NADH + trans-octadec-2-enoyl-[acyl-carrier protein] -> NAD+ + Octadecanoyl-ACP (n-C18:0ACP)  (cytosol)
   Genes: CAC3576 or CAC3580

45. 1-octadecanoyl-sn-glycerol 3-phosphate O-acyltransferase (n-C18:0) (AGPAT180), EC 2.3.1.51
   Octadecanoyl-ACP (n-C18:0ACP) + 1-octadecanoyl-sn-glycerol 3-phosphate -> acyl carrier protein + 1,2-dioctadecanoyl-sn-glycerol 3-phosphate  (cytosol)
   Genes: CAC0965 or CAC0688

46. CDP-diacylglycerol synthetase (n-C18:0) (DASYN180), EC 2.7.7.41
   H+ + CTP + 1,2-dioctadecanoyl-sn-glycerol 3-phosphate -> Diphosphate + CDP-1,2-dioctadecanoylglycerol  (cytosol)
   Genes: CAC0796 or CAC1792

47. Phosphatidylserine syntase (n-C18:0) (PSSA180), EC 2.7.8.8
   L-Serine + CDP-1,2-dioctadecanoylglycerol -> H+ + CMP + phosphatidylserine (dioctadecanoyl, n-C18:0)  (cytosol)
   Genes: CAC0676 or CAC0798

48. Phosphatidylserine decarboxylase (n-C18:0) (PSD180), EC 4.1.1.65
   H+ + phosphatidylserine (dioctadecanoyl, n-C18:0) -> CO2 + phosphatidylethanolamine (dioctadecanoyl, n-C18:0)  (cytosol)
   Genes: CAC0031 or CAC0799

49. phospholipase C (a_21)
   H2O + phosphatidylethanolamine (dioctadecanoyl, n-C18:0) -> 2 H+ + 1,2-Diacyl-sn-glycerol (dioctadecanoyl, n-C18:0) + Ethanolamine phosphate  (cytosol)
   Genes: CAP0148

50. diacylglycerol kinase (n-C18:0) (DAGK180)
   ATP + 1,2-Diacyl-sn-glycerol (dioctadecanoyl, n-C18:0) -> ADP + H+ + 1,2-dioctadecanoyl-sn-glycerol 3-phosphate  (cytosol)
   Genes: CAC1294

51. Phosphatidylglycerol synthase (n-C18:0) (PGSA180), EC 2.7.8.5
   Glycerol 3-phosphate + CDP-1,2-dioctadecanoylglycerol -> H+ + CMP + Phosphatidylglycerophosphate (dioctadecanoyl, n-C18:0)  (cytosol)
   Genes: CAC2024 or CAC1814 or CAC3596

52. Phosphatidylglycerophosphate phosphohydrolase (PGPPH6)
   H2O + Phosphatidylglycerophosphate (dioctadecanoyl, n-C18:0) -> Phosphate + Phosphatidylglycerol (dioctadecanoyl, n-C18:0)  (cytosol)

53. glycerol-3-phosphate O-acyltransferase (a_28)
   Glycerol 3-phosphate + Octadecanoyl-ACP (n-C18:0ACP) -> acyl carrier protein + 1-octadecanoyl-sn-glycerol 3-phosphate  (cytosol)

54. isomerase  (Ref.6) (a_32)
   cis-octadec-11-enoyl-[acyl-carrier protein] (n-C18:1) <-> trans-octadec-2-enoyl-[acyl-carrier protein]  (cytosol)

55. glycerol-3-phosphate O-acyltransferase (a_26)
   Glycerol 3-phosphate + Palmitoyl-ACP (n-C16:0ACP) -> acyl carrier protein + 1-hexadecanoyl-sn-glycerol 3-phosphate  (cytosol)

56. isomerase  (Ref.6) (a_31)
   cis-hexadec-9-enoyl-[acyl-carrier protein] (n-C16:1) <-> trans-Hexadec-2-enoyl-[acyl-carrier protein]  (cytosol)

57. 1-tetradecanoyl-sn-glycerol 3-phosphate O-acyltransferase (n-C14:0) (AGPAT140), EC 2.3.1.51
   Myristoyl-ACP (n-C14:0ACP) + 1-tetradecanoyl-sn-glycerol 3-phosphate -> acyl carrier protein + 1,2-ditetradecanoyl-sn-glycerol 3-phosphate  (cytosol)
   Genes: CAC0965 or CAC0688

58. CDP-diacylglycerol synthetase (n-C14:0) (DASYN140), EC 2.7.7.41
   H+ + CTP + 1,2-ditetradecanoyl-sn-glycerol 3-phosphate -> Diphosphate + CDP-1,2-ditetradecanoylglycerol  (cytosol)
   Genes: CAC0796 or CAC1792

59. Phosphatidylserine syntase (n-C14:0) (PSSA140)
   L-Serine + CDP-1,2-ditetradecanoylglycerol -> H+ + CMP + phosphatidylserine (ditetradecanoyl, n-C14:0)  (cytosol)
   Genes: CAC0676 or CAC0798

60. Phosphatidylserine decarboxylase (n-C14:0) (PSD140)
   H+ + phosphatidylserine (ditetradecanoyl, n-C14:0) -> CO2 + phosphatidylethanolamine (ditetradecanoyl, n-C14:0)  (cytosol)
   Genes: CAC0031 or CAC0799

61. phospholipase C (a_17)
   H2O + phosphatidylethanolamine (ditetradecanoyl, n-C14:0) -> 2 H+ + 1,2-Diacyl-sn-glycerol (ditetradecanoyl, n-C14:0) + Ethanolamine phosphate  (cytosol)
   Genes: CAP0148

62. diacylglycerol kinase (n-C14:0) (DAGK140)
   ATP + 1,2-Diacyl-sn-glycerol (ditetradecanoyl, n-C14:0) -> ADP + H+ + 1,2-ditetradecanoyl-sn-glycerol 3-phosphate  (cytosol)
   Genes: CAC1294

63. Phosphatidylglycerol synthase (n-C14:0) (PGSA140)
   Glycerol 3-phosphate + CDP-1,2-ditetradecanoylglycerol -> H+ + CMP + Phosphatidylglycerophosphate (ditetradecanoyl, n-C14:0)  (cytosol)
   Genes: CAC2024 or CAC1814 or CAC3596

64. Phosphatidylglycerophosphate phosphohydrolase (PGPPH2)
   H2O + Phosphatidylglycerophosphate (ditetradecanoyl, n-C14:0) -> Phosphate + Phosphatidylglycerol(ditetradecanoyl, n-C14:0)  (cytosol)

65. glycerol-3-phosphate O-acyltransferase (a_24)
   Glycerol 3-phosphate + Myristoyl-ACP (n-C14:0ACP) -> acyl carrier protein + 1-tetradecanoyl-sn-glycerol 3-phosphate  (cytosol)

66. isomerase  (Ref.6) (a_30)
   cis-tetradec-7-enoyl-[acyl-carrier protein] (n-C14:1) <-> trans-Tetradec-2-enoyl-[acyl-carrier protein]  (cytosol)

67. 1-tetradecanoyl-sn-glycerol 3-phosphate O-acyltransferase (n-C12:0) (AGPAT120), EC 2.3.1.51
   Dodecanoyl-ACP (n-C12:0ACP) + 1-dodecanoyl-sn-glycerol 3-phosphate -> acyl carrier protein + 1,2-didodecanoyl-sn-glycerol 3-phosphate  (cytosol)
   Genes: CAC0965 or CAC0688

68. CDP-diacylglycerol synthetase (n-C12:0) (DASYN120), EC 2.7.7.41
   H+ + CTP + 1,2-didodecanoyl-sn-glycerol 3-phosphate -> Diphosphate + CDP-1,2-didodecanoylglycerol  (cytosol)
   Genes: CAC0796 or CAC1792

69. Phosphatidylserine syntase (n-C12:0) (PSSA120), EC 2.7.8.8
   L-Serine + CDP-1,2-didodecanoylglycerol -> H+ + CMP + phosphatidylserine (didodecanoyl, n-C12:0)  (cytosol)
   Genes: CAC0676 or CAC0798

70. Phosphatidylserine decarboxylase (n-C12:0) (PSD120), EC 4.1.1.65
   H+ + phosphatidylserine (didodecanoyl, n-C12:0) -> CO2 + phosphatidylethanolamine (didodecanoyl, n-C12:0)  (cytosol)
   Genes: CAC0031 or CAC0799

71. phospholipase C (a_16)
   H2O + phosphatidylethanolamine (didodecanoyl, n-C12:0) -> 2 H+ + 1,2-Diacyl-sn-glycerol (didodecanoyl, n-C12:0) + Ethanolamine phosphate  (cytosol)
   Genes: CAP0148

72. diacylglycerol kinase (n-C12:0) (DAGK120)
   ATP + 1,2-Diacyl-sn-glycerol (didodecanoyl, n-C12:0) -> ADP + H+ + 1,2-didodecanoyl-sn-glycerol 3-phosphate  (cytosol)
   Genes: CAC1294

73. Phosphatidylglycerol synthase (n-C12:0) (PGSA120), EC 2.7.8.5
   Glycerol 3-phosphate + CDP-1,2-didodecanoylglycerol -> H+ + CMP + Phosphatidylglycerophosphate (didodecanoyl, n-C12:0)  (cytosol)
   Genes: CAC2024 or CAC1814 or CAC3596

74. Phosphatidylglycerophosphate phosphohydrolase (PGPPH1)
   H2O + Phosphatidylglycerophosphate (didodecanoyl, n-C12:0) -> Phosphate + Phosphatidylglycerol (didodecanoyl, n-C12:0)  (cytosol)

75. glycerol-3-phosphate O-acyltransferase (a_23)
   Glycerol 3-phosphate + Dodecanoyl-ACP (n-C12:0ACP) -> acyl carrier protein + 1-dodecanoyl-sn-glycerol 3-phosphate  (cytosol)

76. 3-oxoacyl-[acyl-carrier-protein] synthase (n-C8:0) (a_3OAS80)
   H+ + Hexanoyl-ACP (n-C6:0ACP) + L-Malate -> CO2 + acyl carrier protein + 3-Oxooctanoyl-[acyl-carrier protein]  (cytosol)
   Genes: CAC2008 or CAC3573 or CAC3578 or CAP0088 or CAC0814

77. 3-oxoacyl-[acyl-carrier-protein] reductase (n-C8:0) (a_3OAR80)
   H+ + NADPH + 3-Oxooctanoyl-[acyl-carrier protein] <-> NADP+ + (R)-3-Hydroxyoctanoyl-[acyl-carrier protein]  (cytosol)
   Genes: CAC3462 or CAC2626 or CAC3574 or CAP0051 or CAP0001

78. 3-hydroxyacyl-[acyl-carrier-protein] dehydratase (n-C8:0) (a_3HAD80)
   (R)-3-Hydroxyoctanoyl-[acyl-carrier protein] -> H2O + trans-Oct-2-enoyl-[acyl-carrier protein]  (cytosol)
   Genes: CAC3571

79. enoyl-[acyl-carrier-protein] reductase (NADH) (n-C8:0) (EAR80x), EC 2.3.1.-
   H+ + NADH + trans-Oct-2-enoyl-[acyl-carrier protein] -> NAD+ + Octanoyl-ACP (n-C8:0ACP)  (cytosol)
   Genes: CAC3576 or CAC3580

80. 3-oxoacyl-[acyl-carrier-protein] synthase (n-C6:0) (a_3OAS60)
   H+ + Butyryl-ACP (n-C4:0ACP) + L-Malate -> CO2 + acyl carrier protein + 3-Oxohexanoyl-[acyl-carrier protein]  (cytosol)
   Genes: CAC2008 or CAC3573 or CAC3578 or CAP0088 or CAC0814

81. 3-oxoacyl-[acyl-carrier-protein] reductase (n-C6:0) (a_3OAR60)
   H+ + NADPH + 3-Oxohexanoyl-[acyl-carrier protein] <-> NADP+ + (R)-3-Hydroxyhexanoyl-[acyl-carrier protein]  (cytosol)
   Genes: CAC3462 or CAC2626 or CAC3574 or CAP0051 or CAP0001

82. 3-hydroxyacyl-[acyl-carrier-protein] dehydratase (n-C6:0) (a_3HAD60)
   (R)-3-Hydroxyhexanoyl-[acyl-carrier protein] -> H2O + trans-Hex-2-enoyl-[acyl-carrier protein]  (cytosol)
   Genes: CAC3571

83. enoyl-[acyl-carrier-protein] reductase (NADH) (n-C6:0) (EAR60x), EC 2.3.1.-
   H+ + NADH + trans-Hex-2-enoyl-[acyl-carrier protein] -> NAD+ + Hexanoyl-ACP (n-C6:0ACP)  (cytosol)
   Genes: CAC3576 or CAC3580

84. 3-oxoacyl-[acyl-carrier-protein] reductase (n-C4:0) (a_3OAR40)
   H+ + NADPH + Acetoacetyl-ACP <-> NADP+ + (3R)-3-Hydroxyacyl-[acyl-carrier protein]  (cytosol)
   Genes: CAC3462 or CAC2626 or CAC3574 or CAP0051 or CAP0001

85. 3-hydroxyacyl-[acyl-carrier-protein] dehydratase (n-C4:0) (a_3HAD40)
   (3R)-3-Hydroxyacyl-[acyl-carrier protein] -> H2O + But-2-enoyl-[acyl-carrier protein]  (cytosol)
   Genes: CAC3571

86. enoyl-[acyl-carrier-protein] reductase (NADH) (n-C4:0) (EAR40x), EC 2.3.1.-
   H+ + NADH + But-2-enoyl-[acyl-carrier protein] -> NAD+ + Butyryl-ACP (n-C4:0ACP)  (cytosol)
   Genes: CAC3576 or CAC3580

87. Glycerophosphodiester phosphodiesterase (Glycerophosphoethanolamine) (GPDDA2), EC 3.1.4.2, 3.1.4.46
   H2O + sn-Glycero-3-phosphoethanolamine -> H+ + Ethanolamine + Glycerol 3-phosphate  (cytosol)
   Genes: CAC0430 or CAP0015

88. Phosphatidylglycerol synthase (n-C14:1) (PGSA141)
   Glycerol 3-phosphate + CDP-1,2-ditetradec-7-enoylglycerol -> H+ + CMP + Phosphatidylglycerophosphate (ditetradec-7-enoyl, n-C14:1)  (cytosol)
   Genes: CAC2024 or CAC1814 or CAC3596

89. Phosphatidylglycerophosphate phosphohydrolase (PGPPH3)
   H2O + Phosphatidylglycerophosphate (ditetradec-7-enoyl, n-C14:1) -> Phosphate + Phosphatidylglycerol (ditetradec-7-enoyl, n-C14:1)  (cytosol)

90. Phosphatidylglycerol synthase (n-C16:1) (PGSA161), EC 2.7.8.5
   Glycerol 3-phosphate + CDP-1,2-dihexadec-9-enoylglycerol -> H+ + CMP + Phosphatidylglycerophosphate (dihexadec-9-enoyl, n-C16:1)  (cytosol)
   Genes: CAC2024 or CAC1814 or CAC3596

91. Phosphatidylglycerophosphate phosphohydrolase (PGPPH5)
   H2O + Phosphatidylglycerophosphate (dihexadec-9-enoyl, n-C16:1) -> Phosphate + Phosphatidylglycerol (dihexadec-9-enoyl, n-C16:1)  (cytosol)

92. cyclopropane fatty acid synthase (Phosphatidylglycerol, n-C16:0) (CFAS160G), EC 2.1.1.79
   2 S-Adenosyl-L-methionine + Phosphatidylglycerol (dihexadec-9-enoyl, n-C16:1) -> 2 H+ + 2 S-Adenosyl-L-homocysteine + cyclopropane phosphatidylglycerol (dihexadec-9,10-cyclo-anoyl, n-C16:0 cyclo)  (cytosol)
   Genes: CAC0877

93. Phosphatidylglycerol synthase (n-C18:1) (PGSA181), EC 2.7.8.5
   Glycerol 3-phosphate + CDP-1,2-dioctadec-11-enoylglycerol -> H+ + CMP + Phosphatidylglycerophosphate (dioctadec-11-enoyl, n-C18:1)  (cytosol)
   Genes: CAC2024 or CAC1814 or CAC3596

94. Phosphatidylglycerophosphate phosphohydrolase (PGPPH7)
   H2O + Phosphatidylglycerophosphate (dioctadec-11-enoyl, n-C18:1) -> Phosphate + Phosphatidylglycerol (dioctadec-11-enoyl, n-C18:1)  (cytosol)

95. cyclopropane fatty acid synthase (Phosphatidylglycerol, n-C18:0) (CFAS180G), EC 2.1.1.79
   2 S-Adenosyl-L-methionine + Phosphatidylglycerol (dioctadec-11-enoyl, n-C18:1) -> 2 H+ + 2 S-Adenosyl-L-homocysteine + cyclopropane phosphatidylglycerol (dioctadec-11,12-cyclo-anoyl, n-C18:0 cyclo)  (cytosol)
   Genes: CAC0877

96. glycerol-3-phosphate O-acyltransferase (a_27)
   Glycerol 3-phosphate + cis-hexadec-9-enoyl-[acyl-carrier protein] (n-C16:1) -> acyl carrier protein + 1-hexadec-9-enoyl-sn-glycerol 3-phosphate  (cytosol)

97. 1-hexadec-7-enoyl-sn-glycerol 3-phosphate O-acyltransferase (n-C16:1) (AGPAT161), EC 2.3.1.51
   cis-hexadec-9-enoyl-[acyl-carrier protein] (n-C16:1) + 1-hexadec-9-enoyl-sn-glycerol 3-phosphate -> acyl carrier protein + 1,2-dihexadec-9-enoyl-sn-glycerol 3-phosphate  (cytosol)
   Genes: CAC0965 or CAC0688

98. CDP-diacylglycerol synthetase (n-C16:1) (DASYN161), EC 2.7.7.41
   H+ + CTP + 1,2-dihexadec-9-enoyl-sn-glycerol 3-phosphate -> Diphosphate + CDP-1,2-dihexadec-9-enoylglycerol  (cytosol)
   Genes: CAC0796 or CAC1792

99. Phosphatidylserine syntase (n-C16:1) (PSSA161), EC 2.7.8.8
   L-Serine + CDP-1,2-dihexadec-9-enoylglycerol -> H+ + CMP + phosphatidylserine (dihexadec-9-enoyl, n-C16:1)  (cytosol)
   Genes: CAC0676 or CAC0798

100. Phosphatidylserine decarboxylase (n-C16:1) (PSD161), EC 4.1.1.65
   H+ + phosphatidylserine (dihexadec-9-enoyl, n-C16:1) -> CO2 + phosphatidylethanolamine (dihexadec-9enoyl, n-C16:1)  (cytosol)
   Genes: CAC0031 or CAC0799

101. cyclopropane fatty acid synthase (Phosphatidylethanolamine, n-C16:0) (CFAS160E), EC 2.1.1.79
   2 S-Adenosyl-L-methionine + phosphatidylethanolamine (dihexadec-9enoyl, n-C16:1) -> 2 H+ + 2 S-Adenosyl-L-homocysteine + cyclopropane phosphatidylethanolamine (dihexadec-9,10-cyclo-anoyl, n-C16:0 cyclo)  (cytosol)
   Genes: CAC0877

102. phospholipase C (a_20)
   H2O + phosphatidylethanolamine (dihexadec-9enoyl, n-C16:1) -> 2 H+ + 1,2-Diacyl-sn-glycerol (dihexadec-9-enoyl, n-C16:1) + Ethanolamine phosphate  (cytosol)
   Genes: CAP0148

103. diacylglycerol kinase (n-C16:1) (DAGK161)
   ATP + 1,2-Diacyl-sn-glycerol (dihexadec-9-enoyl, n-C16:1) -> ADP + H+ + 1,2-dihexadec-9-enoyl-sn-glycerol 3-phosphate  (cytosol)
   Genes: CAC1294

104. glycerol-3-phosphate O-acyltransferase (a_29)
   Glycerol 3-phosphate + cis-octadec-11-enoyl-[acyl-carrier protein] (n-C18:1) -> acyl carrier protein + 1-octadec-11-enoyl-sn-glycerol 3-phosphate  (cytosol)

105. 1-octadec-7-enoyl-sn-glycerol 3-phosphate O-acyltransferase (n-C18:1) (AGPAT181), EC 2.3.1.51
   1-octadec-11-enoyl-sn-glycerol 3-phosphate + cis-octadec-11-enoyl-[acyl-carrier protein] (n-C18:1) -> acyl carrier protein + 1,2-dioctadec-11-enoyl-sn-glycerol 3-phosphate  (cytosol)
   Genes: CAC0965 or CAC0688

106. CDP-diacylglycerol synthetase (n-C18:1) (DASYN181), EC 2.7.7.41
   H+ + CTP + 1,2-dioctadec-11-enoyl-sn-glycerol 3-phosphate -> Diphosphate + CDP-1,2-dioctadec-11-enoylglycerol  (cytosol)
   Genes: CAC0796 or CAC1792

107. Phosphatidylserine syntase (n-C18:1) (PSSA181), EC 2.7.8.8
   L-Serine + CDP-1,2-dioctadec-11-enoylglycerol -> H+ + CMP + phosphatidylserine (dioctadec-11-enoyl, n-C18:1)  (cytosol)
   Genes: CAC0676 or CAC0798

108. Phosphatidylserine decarboxylase (n-C18:1) (PSD181), EC 4.1.1.65
   H+ + phosphatidylserine (dioctadec-11-enoyl, n-C18:1) -> CO2 + phosphatidylethanolamine (dioctadec-11-enoyl, n-C18:1)  (cytosol)
   Genes: CAC0031 or CAC0799

109. cyclopropane fatty acid synthase (Phosphatidylethanolamine, n-C18:0) (CFAS180E), EC 2.1.1.79
   2 S-Adenosyl-L-methionine + phosphatidylethanolamine (dioctadec-11-enoyl, n-C18:1) -> 2 H+ + 2 S-Adenosyl-L-homocysteine + cyclopropane phosphatidylethanolamine (dioctadec-11,12-cyclo-anoyl, n-C18:0 cyclo)  (cytosol)
   Genes: CAC0877

110. phospholipase C (a_22)
   H2O + phosphatidylethanolamine (dioctadec-11-enoyl, n-C18:1) -> 2 H+ + 1,2-Diacyl-sn-glycerol (dioctadec-11-enoyl, n-C18:1) + Ethanolamine phosphate  (cytosol)
   Genes: CAP0148

111. diacylglycerol kinase (n-C18:1) (DAGK181)
   ATP + 1,2-Diacyl-sn-glycerol (dioctadec-11-enoyl, n-C18:1) -> ADP + H+ + 1,2-dioctadec-11-enoyl-sn-glycerol 3-phosphate  (cytosol)
   Genes: CAC1294

112. acetyl-CoA carboxylase (ACCOAC), EC 6.4.1.2
   ATP + Bicarbonate + Acetyl-CoA -> ADP + H+ + Phosphate + L-Malate  (cytosol)
   Genes: CAC3570 or CAC3572 or (CAC3569 and CAC3568)

113. aryl-ester hydrolase (a_11)
   H2O + L-Phenylalanine <-> H+ + Acetate + Phenol  (cytosol)
   Genes: CAC3448

114. glycerol-3-phosphate O-acyltransferase (a_25)
   cis-tetradec-7-enoyl-[acyl-carrier protein] (n-C14:1) [cytosol] + Glycerol 3-phosphate [extracellular space] -> acyl carrier protein [cytosol] + 1-tetradec-7-enoyl-sn-glycerol 3-phosphate [cytosol]

115. 1-tetradec-7-enoyl-sn-glycerol 3-phosphate O-acyltransferase (n-C14:1) (AGPAT141), EC 2.3.1.51
   1-tetradec-7-enoyl-sn-glycerol 3-phosphate + cis-tetradec-7-enoyl-[acyl-carrier protein] (n-C14:1) -> acyl carrier protein + 1,2-ditetradec-7-enoyl-sn-glycerol 3-phosphate  (cytosol)
   Genes: CAC0965 or CAC0688

116. CDP-diacylglycerol synthetase (n-C14:1) (DASYN141), EC 2.7.7.41
   H+ + CTP + 1,2-ditetradec-7-enoyl-sn-glycerol 3-phosphate -> Diphosphate + CDP-1,2-ditetradec-7-enoylglycerol  (cytosol)
   Genes: CAC0796 or CAC1792

117. Phosphatidylserine syntase (n-C14:1) (PSSA141)
   L-Serine + CDP-1,2-ditetradec-7-enoylglycerol -> H+ + CMP + phosphatidylserine (ditetradec-7-enoyl, n-C14:1)  (cytosol)
   Genes: CAC0676 or CAC0798

118. Phosphatidylserine decarboxylase (n-C14:1) (PSD141)
   H+ + phosphatidylserine (ditetradec-7-enoyl, n-C14:1) -> CO2 + phosphatidylethanolamine (ditetradec-7-enoyl, n-C14:1)  (cytosol)
   Genes: CAC0031 or CAC0799

119. phospholipase C (a_18)
   H2O + phosphatidylethanolamine (ditetradec-7-enoyl, n-C14:1) -> 2 H+ + 1,2-Diacyl-sn-glycerol (ditetradec-7-enoyl, n-C14:1) + Ethanolamine phosphate  (cytosol)
   Genes: CAP0148

120. diacylglycerol kinase (n-C14:1) (DAGK141)
   ATP + 1,2-Diacyl-sn-glycerol (ditetradec-7-enoyl, n-C14:1) -> ADP + H+ + 1,2-ditetradec-7-enoyl-sn-glycerol 3-phosphate  (cytosol)
   Genes: CAC1294

121. 1-hydroxy-2-methyl-2-(E)-butenyl 4-diphosphate reductase (ipdp) (IPDPS), EC 1.17.1.2
   H+ + NADH + 1-hydroxy-2-methyl-2-(E)-butenyl 4-diphosphate -> H2O + NAD+ + Isopentenyl diphosphate  (cytosol)

122. geranyltranstransferase (GRTT), EC 2.5.1.10
   Isopentenyl diphosphate + Geranyl diphosphate -> Diphosphate + Farnesyl diphosphate  (cytosol)
   Genes: CAC2080

123. farnesyltranstransferase (FRTT), EC 2.5.1.29
   Isopentenyl diphosphate + Farnesyl diphosphate -> Diphosphate + Geranylgeranyl diphosphate  (cytosol)

124. geranylgeranyltranstransferase (GGTT), EC 2.5.1.81
   Isopentenyl diphosphate + Geranylgeranyl diphosphate -> Diphosphate + all-trans-Pentaprenyl diphosphate  (cytosol)

125. trans-pentaprenyltranstransferase (PPTT), EC 2.5.1.-
   Isopentenyl diphosphate + all-trans-Pentaprenyl diphosphate -> Diphosphate + all-trans-Hexaprenyl diphosphate  (cytosol)

126. trans-hexaprenyltranstransferase (HEXTT), EC 2.5.1.-
   Isopentenyl diphosphate + all-trans-Hexaprenyl diphosphate -> Diphosphate + all-trans-Heptaprenyl diphosphate  (cytosol)

127. dimethylallyltranstransferase (DMATT), EC 2.5.1.1
   Isopentenyl diphosphate + Dimethylallyl diphosphate -> Diphosphate + Geranyl diphosphate  (cytosol)
   Genes: CAC2080

128. isopentenyl-diphosphate D-isomerase (IPDDI), EC 5.3.3.2
   Isopentenyl diphosphate <-> Dimethylallyl diphosphate  (cytosol)

129. acyl-CoA dehydrogenase (butanoyl-CoA) (ACOAD1), EC 1.3.1.44, 1.3.1.9, 1.3.99.2
   2 NADH + ferredoxin (oxidized) 2[4Fe-4S] + Crotonoyl-CoA -> 2 NAD+ + ferredoxin (reduced) 2[4Fe-4S] + Butanoyl-CoA  (cytosol)
   Genes: CAC2711

130. acyl-CoA dehydrogenase (butanoyl-CoA) (ACOAD1f), EC 1.3.3.6, 1.3.8.1, 1.3.8.7
   FAD + Butanoyl-CoA -> Crotonoyl-CoA + FADH2  (cytosol)
   Genes: CAC2711

Genes: CAC2830, CAC2712, CAC2012, CAC2016, CAC2080, CAC2873, CAP0078, CAC3576, CAC3580, CAC0031, CAC0799, CAC0676, CAC0798, CAC3342, CAC0489, CAC0430, CAP0015, CAC2024, CAC1814, CAC3596, CAC3570, CAC3572, CAC3569, CAC3568, CAC3462, CAC2626, CAC3574, CAP0051, CAP0001, CAC2008, CAC3573, CAC3578, CAP0088, CAC0814, CAC0965, CAC0688, CAC0877, CAC3575, CAC2019, CAC1294, CAC3571, CAC0796, CAC1792, CAC2711, CAC2009, CAC2708, CAC3448, CAC3316, CAP0148